Pentose phosphate pathway in Saccharomyces cerevisiae S288C
Subsystem of The Consensus Genome-Scale Metabolic Model of Yeast (hongzhonglu/digital_cell_course), a genome-scale metabolic model of Saccharomyces cerevisiae S288C. It holds 13 reactions and 19 genes.

- D-glucose 6-phosphate <-> D-glucose 1-phosphate in the cytoplasm. phosphoglucomutase (EC 5.4.2.2), encoded by PGM2 or PGM1. PMID 18042468, 8119301.
- alpha-D-ribose 1-phosphate(2-) <-> ribose-5-phosphate in the cytoplasm. phosphopentomutase (EC 5.4.2.2, 5.4.2.7), encoded by PGM1 or PGM2 or PRM15.
- ATP + ribose-5-phosphate -> AMP + H+ + PRPP in the cytoplasm. phosphoribosylpyrophosphate synthetase (EC 2.7.6.1), encoded by (PRS1 and PRS2) or (PRS1 and PRS3) or (PRS1 and PRS4) or (PRS2 and PRS5) or (PRS4 and PRS5). PMID 10212224.
- D-ribulose 5-phosphate <-> ribose-5-phosphate in the cytoplasm. ribose-5-phosphate isomerase (EC 5.3.1.6), encoded by RKI1. PMID 9763699.
- D-xylulose 5-phosphate + ribose-5-phosphate <-> glyceraldehyde 3-phosphate + sedoheptulose 7-phosphate in the cytoplasm. transketolase 1 (EC 2.2.1.1), encoded by TKL2 or TKL1. PMID 8268320.
- glyceraldehyde 3-phosphate + sedoheptulose 7-phosphate <-> D-erythrose 4-phosphate + D-fructose 6-phosphate in the cytoplasm. transaldolase (EC 2.2.1.2), encoded by NQM1 or TAL1. PMID 8300619.
- D-erythrose 4-phosphate + D-xylulose 5-phosphate <-> D-fructose 6-phosphate + glyceraldehyde 3-phosphate in the cytoplasm. transketolase 2 (EC 2.2.1.1), encoded by TKL2 or TKL1.
- H+ + NADPH + 5-dehydro-D-gluconate -> NADP(+) + D-gluconate in the cytoplasm. D-Gluconate:NADP+ 5-oxidoreductase (EC 1.1.1.-, 1.1.1.69), no gene assigned. added after the Biolog update (PR #149); rhea:23936;5-dehydro-D-gluconate_C Source
- D-glucose 6-phosphate + NADP(+) -> 6-O-phosphono-D-glucono-1,5-lactone + H+ + NADPH in the cytoplasm. glucose 6-phosphate dehydrogenase (EC 1.1.1.49), encoded by ZWF1. PMID 2269430.
- 6-O-phosphono-D-glucono-1,5-lactone + H2O -> 6-phospho-D-gluconate + H+ in the cytoplasm. 6-phosphogluconolactonase (EC 3.1.1.31), encoded by SOL4 or SOL3. PMID 14454532.
- 6-phospho-D-gluconate + NADP(+) -> carbon dioxide + D-ribulose 5-phosphate + NADPH in the cytoplasm. phosphogluconate dehydrogenase (EC 1.1.1.44), encoded by GND2 or GND1. PMID 24626.
- D-ribulose 5-phosphate <-> D-xylulose 5-phosphate in the cytoplasm. ribulose 5-phosphate 3-epimerase (EC 5.1.3.1), encoded by RPE1. PMID 9032985.
- 6-phospho-D-gluconate + H2O -> phosphate + D-gluconate in the cytoplasm. 6-phosphogluconate phosphatase (EC 3.1.3.-, 3.1.3.2, 3.1.3.29), no gene assigned. metabolites observed in metabolomics data (PR #156) | model.S(610,3928) curated (PR #222)

Genes: SOL4, SOL3, ZWF1, PGM2, PGM1, GND2, GND1, PRM15, PRS1, PRS2, PRS3, PRS4, PRS5, RKI1, RPE1, NQM1, TAL1, TKL2, TKL1